Lactobacillus delbrueckii subsp. lactis DSM 20072 (Tjmoutinho/Lactobacillus): Glycine, serine and threonine metabolism
Organism: Lactobacillus delbrueckii subsp. lactis DSM 20072
17 reactions and 17 genes.
The model file names no subsystems; reactions are grouped by the subsystem or pathway that their identifiers have in BiGG, VMH, KEGG or MetaCyc, so a group may be only a fragment of its pathway.

1. ATP:L-aspartate 4-phosphotransferase (rxn00337_c), EC 2.7.2.4
   ATP + L-Aspartate <=> ADP + 4-Phospho-L-aspartate  (cytosol)
   Genes: 888027_._3_._peg_._157 or 888027_._3_._peg_._315

2. L-Aspartate-4-semialdehyde:NADP+ oxidoreductase (phosphorylating) (rxn01643_c), EC 1.2.1.11
   NADPH + H+ + 4-Phospho-L-aspartate => NADP + Phosphate + L-Aspartate4-semialdehyde  (cytosol)
   Genes: 888027_._3_._peg_._314 or 888027_._3_._peg_._314

3. L-Homoserine:NAD+ oxidoreductase (rxn01301_c), EC 1.1.1.3
   NAD + L-Homoserine <=> NADH + H+ + L-Aspartate4-semialdehyde  (cytosol)
   Genes: 888027_._3_._peg_._316 or 888027_._3_._peg_._316

4. L-Homoserine:NADP+ oxidoreductase (rxn01302_c), EC 1.1.1.3
   NADP + L-Homoserine <=> NADPH + H+ + L-Aspartate4-semialdehyde  (cytosol)
   Genes: 888027_._3_._peg_._316 or 888027_._3_._peg_._316

5. ATP:(R)-glycerate 3-phosphotransferase (rxn01102_c), EC 2.7.1.31
   ATP + Glycerate <=> ADP + H+ + 3-Phosphoglycerate  (cytosol)
   Genes: 888027_._3_._peg_._97 or 888027_._3_._peg_._984

6. 3-Phospho-D-glycerate:NAD+ 2-oxidoreductase (rxn01101_c), EC 1.1.1.95
   NAD + 3-Phosphoglycerate <=> NADH + H+ + 3-Phosphonooxypyruvate  (cytosol)
   Genes: 888027_._3_._peg_._88

7. 3-Phosphoserine:2-oxoglutarate aminotransferase (rxn02914_c), EC 2.6.1.52
   2-Oxoglutarate + phosphoserine <=> L-Glutamate + 3-Phosphonooxypyruvate  (cytosol)
   Genes: 888027_._3_._peg_._89

8. D-Glycerate:NADP+ 2-oxidoreductase (rxn01013_c), EC 1.1.1.79, 1.1.1.81
   NADP + Glycerate <=> NADPH + H+ + Hydroxypyruvate  (cytosol)
   Genes: 888027_._3_._peg_._1719 or 888027_._3_._peg_._1719

9. D-Glycerate:NAD+ 2-oxidoreductase (rxn01011_c), EC 1.1.1.26, 1.1.1.29, 1.1.1.81
   NAD + Glycerate <=> NADH + H+ + Hydroxypyruvate  (cytosol)
   Genes: 888027_._3_._peg_._1719 or 888027_._3_._peg_._1719 or 888027_._3_._peg_._1719

10. ATP:L-homoserine O-phosphotransferase (rxn01300_c), EC 2.7.1.39
   ATP + L-Homoserine <=> ADP + H+ + O-Phospho-L-homoserine  (cytosol)
   Genes: 888027_._3_._peg_._648

11. O-phospho-L-homoserine phosphate-lyase (adding water;L-threonine-forming) (rxn01069_c), EC 4.2.3.1, 4.2.99.2
   H2O + O-Phospho-L-homoserine => Phosphate + L-Threonine  (cytosol)
   Genes: 888027_._3_._peg_._649

12. rxn12191 (rxn12191_c), EC 1.1.1.-, 1.1.1.1
   NADP + Choline <=> NADPH + H+ + Betaine aldehyde  (cytosol)
   Genes: 888027_._3_._peg_._107 or 888027_._3_._peg_._1813 or 888027_._3_._peg_._593

13. choline dehydrogenase (rxn10770_c), EC 1.1.1.1
   NAD + Choline <=> NADH + H+ + Betaine aldehyde  (cytosol)
   Genes: 888027_._3_._peg_._107 or 888027_._3_._peg_._1813 or 888027_._3_._peg_._593

14. L-serine hydro-lyase (adding hydrogen sulfide, L-cysteine-forming) (rxn05909_c), EC 4.2.1.22
   L-Serine + H+ + H2S <=> H2O + L-Cysteine  (cytosol)
   Genes: 888027_._3_._peg_._293

15. S-aminomethyldihydrolipoylprotein:(6S)-tetrahydrofolate aminomethyltransferase (ammonia-forming) (rxn06600_c), EC 2.1.2.10
   Tetrahydrofolate + S-Aminomethyldihydrolipoylprotein => NH3 + 5-10-Methylenetetrahydrofolate + Dihydrolipolprotein  (cytosol)
   Genes: 888027_._3_._peg_._383

16. L-cystathionine cysteine-lyase (deaminating; 2-oxobutanoate-forming) (rxn00742_c), EC 4.4.1.1
   H2O + Cystathionine => NH3 + L-Cysteine + 2-Oxobutyrate  (cytosol)
   Genes: 888027_._3_._peg_._294

17. S-Adenosyl-L-methionine:glycine N-methyltransferase (rxn00270_c), EC 2.1.1.156, 2.1.1.162, 2.1.1.20
   S-Adenosyl-homocysteine + H+ + Sarcosine => S-Adenosyl-L-methionine + Glycine  (cytosol)